One subsystem of blankName (saracardoso/Metabolic_Models), a genome-scale metabolic model of Homo sapiens: 62 reactions and 22 genes.

reaction | equation | compartment | EC | gene rule | PMID
MAR00709 | H2O + palmitoyl-CoA -> CoA + H+ + palmitate | peroxisome | 3.1.2.2, 3.1.2.22 | ACOT7 or ACOT2 or PPT1 or BAAT or ACOT4 or ACOT1 or ACOT6 or PPT2 or EGFL8 | 10092594, 6151837 Closed in the default model.
MAR02172 | dodecanoyl-[ACP] + H2O -> [ACP] + H+ + lauric acid | cytosol | 3.1.2.14, 3.1.2.21 | OLAH or FASN | - Closed in the default model.
MAR02150 | [ACP] + acetyl-CoA -> acetyl-[ACP] + CoA | cytosol | 2.3.1.85 | FASN | 11750882, 4452359, 6137188, 7567999, 7834997, 8962082
MAR02151 | [ACP] + malonyl-CoA -> CoA + malonyl-[ACP] | cytosol | 2.3.1.85, 2.3.1.39 | MCAT or FASN | 11750882, 12882974, 4452359, 6137188, 7567999, 7834997, 8962082
3-Oxoacyl-Acp Synthase, Mitochondrial Polyunsaturated Fatty Acid Biosynthesis | H+ + hexadecanoyl-[ACP] + malonyl-[ACP] -> [ACP] + CO2 + 3-Oxostearoyl-ACP | cytosol | 2.3.1.85 | OXSM | 11750882, 4452359, 6137188, 7567999, 7834997, 8962082
Fatty Acid Synthase Polyunsaturated Fatty Acid Biosynthesis | H+ + NADPH + 3-Oxostearoyl-ACP -> NADP+ + 3-Hydroxystearoyl-ACP | cytosol | 2.3.1.85 | FASN | 11750882, 4452359, 6137188, 7567999, 7834997, 8962082
Fatty Acid Synthase Polyunsaturated Fatty Acid Biosynthesis | 3-Hydroxystearoyl-ACP -> H2O + (2E)-Octadecenoyl-ACP | cytosol | 2.3.1.85 | FASN | 7567999
Fatty Acid Synthase Polyunsaturated Fatty Acid Biosynthesis | H+ + NADPH + (2E)-Octadecenoyl-ACP -> NADP+ + Stearoyl-ACP | cytosol | 2.3.1.85 | FASN | 7567999
Oleoyl-Acp Hydrolase | H2O + Stearoyl-ACP -> [ACP] + H+ + stearate | cytosol | 2.3.1.85 | OLAH | 7567999
MAR02177 | H2O + tetradecanoyl-[ACP] -> [ACP] + H+ + myristic acid | cytosol | 3.1.2.14, 2.3.1.85 | OLAH or FASN | - Closed in the default model.
MAR02182 | H2O + hexadecanoyl-[ACP] -> [ACP] + H+ + palmitate | cytosol | 3.1.2.14, 2.3.1.85 | OLAH or FASN | 7567999 Closed in the default model.
Fas180 | 3 H+ + malonyl-CoA + 2 NADPH + palmitate -> CO2 + CoA + H2O + 2 NADP+ + stearate | cytosol | 2.7.1.91 | - | 22041191 Closed in the default model.
MAR02248 | H2O + tridecanoyl-[ACP] -> [ACP] + H+ + tridecylic acid | cytosol | 3.1.2.14, 2.3.1.85 | OLAH or FASN | - Closed in the default model.
MAR02253 | H2O + pentadecanoyl-[ACP] -> [ACP] + H+ + pentadecylic acid | cytosol | 3.1.2.14, 2.3.1.85 | OLAH or FASN | - Closed in the default model.
MAR02258 | H2O + heptadecanoyl-[ACP] -> [ACP] + H+ + margaric acid | cytosol | 3.1.2.14, 2.3.1.85 | OLAH or FASN | -
Fatty Acyl Coenzyme A Desaturase (N-C18:2CoA -> N-C18:3CoA) | H+ + linolenoyl-CoA + NADH + O2 -> (6Z,9Z,12Z,15Z)-octadecatetraenoyl-CoA + 2 H2O + NAD+ | cytosol | 1.14.19.1 | FADS2 | -
Fatty-Acyl Coenzyme A Elongation (N-C20:4CoA) | (6Z,9Z,12Z,15Z)-octadecatetraenoyl-CoA + 5 H+ + malonyl-CoA + 4 NADPH + O2 -> (8Z,11Z,14Z,17Z)-eicosatetraenoyl-CoA + CO2 + CoA + 3 H2O + 4 NADP+ | cytosol | 2.3.1.86 | ELOVL5 or ELOVL4 or ELOVL6 or ELOVL2 | 11138005, 15189125 Closed in the default model.
Fatty Acyl Coenzyme A Desaturase (N-C20:4CoA -> N-C20:5CoA) | (8Z,11Z,14Z,17Z)-eicosatetraenoyl-CoA + H+ + NADH + O2 -> (5Z,8Z,11Z,14Z,17Z)-eicosapentaenoyl-CoA + 2 H2O + NAD+ | cytosol | 1.14.19.1 | FADS1 | -
Fatty-Acyl Coenzyme A Elongation (N-C20:5CoA) | (5Z,8Z,11Z,14Z,17Z)-eicosapentaenoyl-CoA + 5 H+ + malonyl-CoA + 4 NADPH + O2 -> (7Z,10Z,13Z,16Z,19Z)-docosapentaenoyl-CoA + CO2 + CoA + 3 H2O + 4 NADP+ | cytosol | 2.3.1.86 | ELOVL5 or ELOVL4 or ELOVL6 or ELOVL2 | 11138005, 15189125 Closed in the default model.
Fatty Acyl Coenzyme A Desaturase (N-C18:2CoA -> N-C18:3CoA) | H+ + linoleoyl-CoA + NADH + O2 -> gamma-linolenoyl-CoA + 2 H2O + NAD+ | cytosol | 1.14.99.25 | FADS2 or FADS1 | -
Fatty-Acyl Coenzyme A Elongation (N-C18:3CoA) | gamma-linolenoyl-CoA + 5 H+ + malonyl-CoA + 4 NADPH + O2 -> CO2 + CoA + dihomo-gamma-linolenoyl-CoA + 3 H2O + 4 NADP+ | cytosol | 2.3.1.86 | ELOVL5 or ELOVL4 or ELOVL6 or ELOVL2 | 11138005, 15189125 Closed in the default model.
Fatty Acyl Coenzyme A Desaturase (N-C20:3CoA -> N-C20:4CoA) | dihomo-gamma-linolenoyl-CoA + H+ + NADH + O2 -> arachidonyl-CoA + 2 H2O + NAD+ | cytosol | 1.14.19.1 | FADS1 | -
Fatty-Acyl Coenzyme A Elongation (N-C20:4CoA) | arachidonyl-CoA + 5 H+ + malonyl-CoA + 4 NADPH + O2 -> (7Z,10Z,13Z,16Z)-docosatetraenoyl-CoA + CO2 + CoA + 3 H2O + 4 NADP+ | cytosol | 2.3.1.86 | ELOVL5 or ELOVL4 or ELOVL6 or ELOVL2 | 11138005, 15189125 Closed in the default model.
Fatty Acyl Coenzyme A Desaturase (N-C22:4CoA -> N-C22:5CoA) | H+ + NADH + O2 + (7Z,10Z,13Z,16Z)-docosatetraenoyl-CoA -> (4Z,7Z,10Z,13Z,16Z)-docosapentaenoyl-CoA + 2 H2O + NAD+ | peroxisome | 1.14.19.1 | - | -
Fatty Acyl Coenzyme A Desaturase (N-C22:5CoA -> N-C22:6CoA) | H+ + NADH + O2 + (7Z,10Z,13Z,16Z,19Z)-docosapentaenoyl-CoA -> (4Z,7Z,10Z,13Z,16Z,19Z)-docosahexaenoyl-CoA + 2 H2O + NAD+ | peroxisome | 1.14.19.1 | - | -
Fatty Acyl Coenzyme A Synthase (N-C8:0CoA), Lumped Reaction | acetyl-CoA + 9 H+ + 3 malonyl-CoA + 6 NADPH -> 3 CO2 + 3 CoA + 3 H2O + 6 NADP+ + octanoyl-CoA | cytosol | 2.3.1.86 | FASN | 11756679, 15507492, 2669958
Fatty Acyl Coenzyme A Synthase (N-C10:0CoA) | 3 H+ + malonyl-CoA + 2 NADPH + octanoyl-CoA -> CO2 + CoA + decanoyl-CoA + H2O + 2 NADP+ | cytosol | 2.3.1.86 | - | 11756679, 15507492, 2669958 Closed in the default model.
Fatty-Acyl Coenzyme A Synthase (N-C12:0CoA) | decanoyl-CoA + 3 H+ + malonyl-CoA + 2 NADPH -> CO2 + CoA + H2O + lauroyl-CoA + 2 NADP+ | cytosol | 2.3.1.86 | - | 11756679, 15507492 Closed in the default model.
Fatty-Acyl Coenzyme A Synthase (N-C14:0CoA) | 3 H+ + lauroyl-CoA + malonyl-CoA + 2 NADPH -> CO2 + CoA + H2O + myristoyl-CoA + 2 NADP+ | cytosol | 2.3.1.86 | - | 11756679, 15507492, 2669958 Closed in the default model.
Fatty-Acyl Coenzyme A Synthase (N-C16:0CoA) | 3 H+ + malonyl-CoA + myristoyl-CoA + 2 NADPH -> CO2 + CoA + H2O + 2 NADP+ + palmitoyl-CoA | cytosol | 2.3.1.86 | - | 11756679, 15507492, 2669958 Closed in the default model.
Palmitoyl Coenzyme A Desaturase (N-C16:0CoA -> N-C16:1CoA) | H+ + NADH + O2 + palmitoyl-CoA -> 2 H2O + NAD+ + palmitoleoyl-CoA | cytosol | 1.14.19.1 | SCD | 14967823
RE3241C | H+ + malonyl-CoA + palmitoleoyl-CoA -> CO2 + CoA + 3-Oxo-Cis-9-Octadecenoyl Coenzyme A | cytosol | 2.3.1.16 | ELOVL5 or ELOVL4 or ELOVL6 or ELOVL2 | 10970790 Closed in the default model.
RE3242C | H+ + NADPH + 3-Oxo-Cis-9-Octadecenoyl Coenzyme A -> NADP+ + 3(S)-Hydroxy-Cis-9-Octadecenoyl Coenzyme A | cytosol | 2.3.1.16 | - | 10970790 Closed in the default model.
RE3243C | 3(S)-Hydroxy-Cis-9-Octadecenoyl Coenzyme A -> H2O + Trans,Cis-2,9-Octadecadienoyl Coenzyme A | cytosol | 4.2.1.17 | - | 10970790, 11567032, 2114179 Closed in the default model.
RE3244C | H+ + NADPH + Trans,Cis-2,9-Octadecadienoyl Coenzyme A -> NADP+ + oleoyl-CoA | cytosol | 5.1.99.4 | - | 10970790 Closed in the default model.
Fatty Acyl Coenzyme A Desaturase (N-C18:1CoA -> N-C18:2CoA) | H+ + NADH + O2 + oleoyl-CoA -> (6Z,9Z)-octadecadienoyl-CoA + 2 H2O + NAD+ | cytosol | 1.14.99.25 | FADS2 | -
Fatty-Acyl Coenzyme A Synthase (N-C18:0CoA) | 3 H+ + malonyl-CoA + 2 NADPH + palmitoyl-CoA -> CO2 + CoA + H2O + 2 NADP+ + stearoyl-CoA | cytosol | 2.3.1.86 | - | 11756679, 15507492, 2669958 Closed in the default model.
Stearoyl Coenzyme A Desaturase (N-C18:0CoA -> N-C18:1CoA) | H+ + NADH + O2 + stearoyl-CoA -> 2 H2O + NAD+ + oleoyl-CoA | cytosol | 1.14.19.1 | SCD | 14967823
Stearoyl Coenzyme A Desaturase (N-C18:0CoA -> N-C18:1CoA) | H+ + NADH + O2 + stearoyl-CoA -> 2 H2O + NAD+ + 11-Octadecenoyl Coenzyme A | cytosol | 1.14.19.1 | SCD | 14967823
Fatty Acyl Coenzyme A Desaturase (N-C18:1CoA -> N-C18:2CoA) | H+ + NADH + O2 + 11-Octadecenoyl Coenzyme A -> (6Z,9Z)-octadecadienoyl-CoA + 2 H2O + NAD+ | cytosol | 1.14.19.1 | FADS2 | -
Stearoyl Coenzyme A Desaturase (N-C18:0CoA -> N-C18:1CoA) | H+ + NADH + O2 + stearoyl-CoA -> (2E)-octadecenoyl-CoA + 2 H2O + NAD+ | cytosol | 1.14.19.1 | SCD | 14967823
Fatty Acyl Coenzyme A Desaturase (N-C18:1CoA -> N-C18:2CoA) | (2E)-octadecenoyl-CoA + H+ + NADH + O2 -> (6Z,9Z)-octadecadienoyl-CoA + 2 H2O + NAD+ | cytosol | 1.14.99.25 | FADS2 | -
Desaturation of Myristic Acid to 9-Tetradecenoic Acid | H+ + myristoyl-CoA + NADH + O2 -> 2 H2O + NAD+ + Tetradecenoyl Coenzyme A (N-C14:1) | cytosol | 1.14.19.1 | FADS2 | -
B-Ketoacyl Synthetase (Palmitate, N-C16:0) | acetyl-CoA + 20 H+ + 7 malonyl-CoA + 14 NADPH -> 7 CO2 + 8 CoA + 6 H2O + 14 NADP+ + palmitate | cytosol | 2.3.1.85 | - | 11756679, 15507492, 2669958 Closed in the default model.
(3R)-3-Hydroxytetradecanoyl-[Acyl-Carrier-Protein]:NADP+ Oxidoreductase Fatty Acid Biosynthesis | HMA + NADP+ -> 3-oxotetradecanoyl-[ACP] + H+ + NADPH | cytosol | 2.3.1.85 | FASN | 11750882, 4452359, 6137188, 7567999, 7834997, 8962082
RE0569E | H+ + malonyl-CoA + eicosanoyl-CoA -> CO2 + CoA + 3-oxodocosanoyl-CoA | extracellular | - | LOXL2 | 10479480 Closed in the default model.
RE3241R | H+ + malonyl-CoA + palmitoleoyl-CoA -> CO2 + CoA + 3-Oxo-Cis-9-Octadecenoyl Coenzyme A | endoplasmic reticulum | 2.3.1.16 | ELOVL5 or ELOVL1 or ELOVL6 or ELOVL2 | 10970790
RE3242R | H+ + NADPH + 3-Oxo-Cis-9-Octadecenoyl Coenzyme A <-> NADP+ + 3(S)-Hydroxy-Cis-9-Octadecenoyl Coenzyme A | endoplasmic reticulum | 4.2.1.17 | ELOVL1 | 10970790
RE3243R | 3(S)-Hydroxy-Cis-9-Octadecenoyl Coenzyme A <-> H2O + Trans,Cis-2,9-Octadecadienoyl Coenzyme A | endoplasmic reticulum | 4.2.1.17 | ELOVL1 | 10970790, 11567032, 2114179
RE3244R | H+ + NADPH + Trans,Cis-2,9-Octadecadienoyl Coenzyme A <-> NADP+ + oleoyl-CoA | endoplasmic reticulum | - | ELOVL1 | 10970790
RE3224R | H+ + malonyl-CoA + oleoyl-CoA -> CO2 + CoA + 3-oxo-11-cis-eicosenoyl-CoA | endoplasmic reticulum | - | ELOVL5 or ELOVL1 or ELOVL6 or ELOVL2 | 10970790
RE3227R | H+ + NADPH + 3-oxo-11-cis-eicosenoyl-CoA <-> NADP+ + 3(S)-hydroxy-11-cis-eicosenoyl-CoA | endoplasmic reticulum | - | ELOVL1 | 10970790
RE3228R | 3(S)-hydroxy-11-cis-eicosenoyl-CoA <-> H2O + trans,cis-2,11-eicosadienoyl-CoA | endoplasmic reticulum | - | ELOVL1 | 10970790
RE3229R | H+ + NADPH + trans,cis-2,11-eicosadienoyl-CoA <-> (11Z)-eicosenoyl-CoA + NADP+ | endoplasmic reticulum | - | ELOVL1 | 10970790
RE3225R | (11Z)-eicosenoyl-CoA + H+ + malonyl-CoA -> CO2 + CoA + 3-oxo-13cis-docosenoyl-CoA | endoplasmic reticulum | - | ELOVL5 or ELOVL1 or ELOVL6 or ELOVL2 | 10970790
RE3230R | H+ + NADPH + 3-oxo-13cis-docosenoyl-CoA <-> NADP+ + 3(S)-hydroxy-13-cis-docosenoyl-CoA | endoplasmic reticulum | - | ELOVL1 | 10970790
RE3231R | 3(S)-hydroxy-13-cis-docosenoyl-CoA <-> H2O + trans,cis-2,13-docosadienoyl-CoA | endoplasmic reticulum | - | ELOVL1 | 10970790
RE3232R | H+ + NADPH + trans,cis-2,13-docosadienoyl-CoA <-> (13Z)-docosenoyl-CoA + NADP+ | endoplasmic reticulum | - | ELOVL1 | 10970790
RE3226R | (13Z)-docosenoyl-CoA + H+ + malonyl-CoA -> CO2 + CoA + 3-oxo-cis-15-tetracosaenoyl-CoA | endoplasmic reticulum | - | ELOVL5 or ELOVL1 or ELOVL6 or ELOVL2 | 10970790
RE3234R | H+ + NADPH + 3-oxo-cis-15-tetracosaenoyl-CoA <-> NADP+ + 3(S)-hydroxy-cis-15-tetracosaenoyl-CoA | endoplasmic reticulum | 1.1.1.35 | ELOVL1 | 10970790
RE3235R | 3(S)-hydroxy-cis-15-tetracosaenoyl-CoA <-> H2O + trans,cis-2,15-tetracosadienoyl-CoA | endoplasmic reticulum | 1.1.1.35 | ELOVL1 | 10970790
RE3236R | H+ + NADPH + trans,cis-2,15-tetracosadienoyl-CoA <-> (15Z)-tetracosenoyl-CoA + NADP+ | endoplasmic reticulum | - | ELOVL1 | 10970790

Genes: ACOT7, ACOT2, PPT1, BAAT, ACOT4, ACOT1, ACOT6, PPT2, EGFL8, FASN, MCAT, OLAH, SCD, FADS2, FADS1, ELOVL5, ELOVL4, ELOVL6, ELOVL2, OXSM, LOXL2, ELOVL1

Subsystem: Fatty acid biosynthesis